One subsystem of iMK_draft04 (jdtibochab/sensitivityAnalysis), a genome-scale metabolic model of an organism or community that the file does not name: 4 reactions and 13 genes.
The model file names no subsystems; reactions are grouped by the subsystem or pathway that their identifiers have in BiGG, VMH, KEGG or MetaCyc, so a group may be only a fragment of its pathway.

1. Acyl CoA dehydrogenase  decanoyl CoA, EC 1.1.1, 1.3.99.3
   NAD+ + Decanoyl CoA ⇌ H+ + NADH + Trans-Dec-2-enoyl-CoA  (cytosol)
   Genes: CylT004946-RA or CylT005381-RA or CylT007523-RA or CylT007659-RA or CylT013138-RA or CylT013192-RA

2. 3 hydroxyacyl CoA dehydratase  3 hydroxydodecanoyl CoA, EC 4.2.1.17, 4.2.1.74
   (S)-3-Hydroxydodecanoyl-CoA ⇌ H2O + Trans Dodec 2 enoyl CoA  (cytosol)
   Genes: CylT007175-RA or CylT010979-RA or CylT013616-RA or CylT013788-RA or CylT019833-RA or CylT030153-RA

3. 3 hydroxyacyl CoA dehydrogenase  acetoacetyl CoA, EC 1.1.1.35
   H+ + NADH + Acetoacetyl-CoA ⇌ NAD+ + S 3 Hydroxybutyryl CoA  (cytosol)
   Genes: CylT001314-RA

4. 3 hydroxyacyl CoA dehydratase  3 hydroxybutanoyl CoA, EC 4.2.1.150, 4.2.1.17, 4.2.1.55
   S 3 Hydroxybutyryl CoA ⇌ H2O + Crotonoyl-CoA  (cytosol)
   Genes: CylT007175-RA or CylT010979-RA or CylT013616-RA or CylT013788-RA or CylT019833-RA or CylT030153-RA

Genes: CylT004946-RA, CylT005381-RA, CylT007523-RA, CylT007659-RA, CylT013138-RA, CylT013192-RA, CylT007175-RA, CylT010979-RA, CylT013616-RA, CylT013788-RA, CylT019833-RA, CylT030153-RA, CylT001314-RA

Subsystem: Lipids